Cardiolipin Biosynthesis CL(15:0/18:1(9Z)/18:2(9Z,12Z)/18:2(9Z,12Z)) (SMP0098023, PW099046)

Organism: Drosophila melanogaster
Category: Metabolite Pathway / Metabolic

Summary:
Cardiolipin (CL) is an important component of the inner mitochondrial membrane where it constitutes about 20% of the total lipid composition. It is essential for the optimal function of numerous enzymes that are involved in mitochondrial energy metabolism (Wikipedia). Cardiolipin biosynthesis occurs mainly in the mitochondria, but there also exists an alternative synthesis route for CDP-diacylglycerol that takes place in the endoplasmic reticulum. This second route may supplement this pathway. All membrane-localized enzymes are coloured dark green in the image. First, dihydroxyacetone phosphate (or glycerone phosphate) from glycolysis is used by the cytosolic enzyme glycerol-3-phosphate dehydrogenase [NAD(+)] to synthesize sn-glycerol 3-phosphate. Second, the mitochondrial outer membrane enzyme glycerol-3-phosphate acyltransferase esterifies an acyl-group to the sn-1 position of sn-glycerol 3-phosphate to form 1-acyl-sn-glycerol 3-phosphate (lysophosphatidic acid or LPA). Third, the enzyme 1-acyl-sn-glycerol-3-phosphate acyltransferase converts LPA into phosphatidic acid (PA or 1,2-diacyl-sn-glycerol 3-phosphate) by esterifying an acyl-group to the sn-2 position of the glycerol backbone. PA is then transferred to the inner mitochondrial membrane to continue cardiolipin synthesis. Fourth, magnesium-dependent phosphatidate cytidylyltransferase catalyzes the conversion of PA into CDP-diacylglycerol. Fifth, CDP-diacylglycerol--glycerol-3-phosphate 3-phosphatidyltransferase synthesizes phosphatidylglycerophosphate (PGP). Sixth, phosphatidylglycerophosphatase and protein-tyrosine phosphatase dephosphorylates PGP to form phosphatidylglycerol (PG). Last, cardiolipin synthase catalyzes the synthesis of cardiolipin by transferring a phosphatidyl group from a second CDP-diacylglycerol to PG. It requires a divalent metal cation cofactor.

Steps:
1. NADH + Dihydroxyacetone phosphate + Hydrogen Ion => NAD + Glycerol 3-phosphate; enzyme: Glycerol-3-phosphate dehydrogenase [NAD(+)], cytoplasmic (Gpdh)
2. Pentadecanoyl-CoA + Glycerol 3-phosphate => Coenzyme A + LPA(15:0/0:0); enzyme: BcDNA.GH07066 (mino)
3. Oleoyl-CoA + LPA(15:0/0:0) => Coenzyme A + PA(15:0/18:1(9Z)); enzyme: 1-acyl-sn-glycerol-3-phosphate acyltransferase (Agpat1)
4. Transport: PA(15:0/18:1(9Z)) [Mitochondrial Outer Membrane] => PA(15:0/18:1(9Z)) [Mitochondrial Inner Membrane]
5. PA(15:0/18:1(9Z)) + Cytidine triphosphate => CDP-DG(15:0/18:1(9Z)) + Pyrophosphate; enzyme: Phosphatidate cytidylyltransferase (CdsA-RA); EC 2.7.7.41
6. CDP-DG(15:0/18:1(9Z)) + Glycerol 3-phosphate => Cytidine monophosphate + PGP(15:0/18:1(9Z)); enzyme: CDP-diacylglycerol--glycerol-3-phosphate 3-phosphatidyltransferase (PL D); EC 2.7.8.5
7. Water + PGP(15:0/18:1(9Z)) => PG(15:0/18:1(9Z)) + Phosphate; enzyme: Phosphatidylglycerophosphatase and protein-tyrosine phosphatase 1 (PTPMT1)
8. CDP-DG(18:2(9Z,12Z)/18:2(9Z,12Z)) + PG(15:0/18:1(9Z)) => Cytidine monophosphate + CL(15:0/18:1(9Z)/18:2(9Z,12Z)/18:2(9Z,12Z)); enzyme: Probable cardiolipin synthase (CMP-forming) (CLS)

Linked pathways:
Glycolysis via Dihydroxyacetone phosphate

Proteins:
Phosphatidate cytidylyltransferase (CdsA-RA, B6IDT4); BcDNA.GH07066 (mino, Q9Y137); 1-acyl-sn-glycerol-3-phosphate acyltransferase (Agpat1, Q9VYJ4); Glycerol-3-phosphate dehydrogenase [NAD(+)], cytoplasmic (Gpdh, Q9VML0); CDP-diacylglycerol--glycerol-3-phosphate 3-phosphatidyltransferase (PL D, Q9VE36); Phosphatidylglycerophosphatase and protein-tyrosine phosphatase 1 (PTPMT1, Q9VCI6); Probable cardiolipin synthase (CMP-forming) (CLS, Q9VBN4)

Metabolites:
CDP-DG(15:0/18:1(9Z)); CDP-DG(18:2(9Z,12Z)/18:2(9Z,12Z)); CL(15:0/18:1(9Z)/18:2(9Z,12Z)/18:2(9Z,12Z)); Coenzyme A; Cytidine monophosphate; Cytidine triphosphate; Dihydroxyacetone phosphate; Glycerol 3-phosphate; Hydrogen Ion; LPA(15:0/0:0); NAD; NADH; Oleoyl-CoA; PA(15:0/18:1(9Z)); PG(15:0/18:1(9Z)); PGP(15:0/18:1(9Z)); Pentadecanoyl-CoA; Phosphate; Pyrophosphate; Water

References:
PMID 21676256, PMID 22409430, PMID 21985965, PMID 10731132, PMID 12537568, PMID 12537572